1129792.0 (lanl/friendlyNets): Fatty acid biosynthesis
Organism: Weissella oryzae
27 reactions and 13 genes.
The model file names no subsystems; reactions are grouped by the subsystem or pathway that their identifiers have in BiGG, VMH, KEGG or MetaCyc, so a group may be only a fragment of its pathway.

- (R)-3-Hydroxyoctanoyl-[acyl-carrier protein] <-> (2E)-Octenoyl-[acp] + H2O in the cytosol. (3R)-3-Hydroxybutanoyl-[acyl-carrier-protein] hydro-lyase (EC 2.3.1.85, 2.3.1.86, 4.2.1.58), encoded by GAK31682.1 or GAK31673.1.
- (R)-3-Hydroxybutanoyl-[acyl-carrier protein] <-> But-2-enoyl-[acyl-carrier protein] + H2O in the cytosol. (3R)-3-Hydroxybutanoyl-[acyl-carrier-protein] hydro-lyase (EC 4.2.1.58), encoded by GAK31682.1 or GAK31673.1.
- HMA <-> (2E)-Tetradecenoyl-[acp] + H2O in the cytosol. (3R)-3-Hydroxypalmitoyl-[acyl-carrier-protein] hydro-lyase (EC 2.3.1.85, 2.3.1.86, 4.2.1.59), encoded by GAK31682.1 or GAK31673.1.
- R-3-hydroxypalmitoyl-acyl-carrierprotein- + NADP <-> 3-oxohexadecanoyl-acp + NADPH in the cytosol. (3R)-3-Hydroxypalmitoyl-[acyl-carrier-protein]:NADP+ oxidoreductase (EC 1.1.1.100, 2.3.1.85, 2.3.1.86), encoded by GAK30966.1 or GAK31679.1.
- H2O + Dodecanoyl-ACP -> ddca + H+ + ACP in the cytosol. Dodecanoyl-[acyl-carrier-protein] hydrolase (EC 3.1.2.14, 3.1.2.21), encoded by GAK29992.1.
- H+ + Malonyl-CoA + ACP <-> CoA + Malonyl-acyl-carrierprotein- in the cytosol. Malonyl-CoA:[acyl-carrier-protein] S-malonyltransferase (EC 2.3.1.39, 2.3.1.85, 2.3.1.86), encoded by GAK31678.1 or GAK31676.1 or GAK30671.1.
- Butyryl-ACP + Malonyl-acyl-carrierprotein- -> 3-Oxohexanoyl-[acp] + CO2 + ACP in the cytosol. butyryl-[acyl-carrier protein]:malonyl-[acyl-carrier-protein] C-acyltransferase (decarboxylating) (EC 2.3.1.179, 2.3.1.180, 2.3.1.41), encoded by GAK31680.1.
- D-3-Hydroxyhexanoyl-[acp] + NADP <-> NADPH + 3-Oxohexanoyl-[acp] in the cytosol. (3R)-3-Hydroxyhexanoyl-[acyl-carrier-protein]:NADP+ oxidoreductase (EC 1.1.1.100, 2.3.1.85, 2.3.1.86), encoded by GAK30966.1 or GAK31679.1.
- Acetyl-CoA + ACP <-> CoA + Acetyl-ACP in the cytosol. acetyl-CoA:[acyl-carrier-protein] S-acetyltransferase (EC 2.3.1.179, 2.3.1.180, 2.3.1.38), encoded by GAK31676.1 or GAK30671.1.
- Acetyl-ACP + Malonyl-acyl-carrierprotein- -> CO2 + Acetoacetyl-ACP + ACP in the cytosol. Acyl-[acyl-carrier-protein]:malonyl-[acyl-carrier-protein] C-acyltransferase (decarboxylating) (EC 2.3.1.179, 2.3.1.180, 2.3.1.41), encoded by GAK31680.1.
- NADP + (R)-3-Hydroxybutanoyl-[acyl-carrier protein] <-> NADPH + Acetoacetyl-ACP in the cytosol. (3R)-3-Hydroxybutanoyl-[acyl-carrier protein]:NADP+ oxidoreductase (EC 1.1.1.100, 2.3.1.85, 2.3.1.86), encoded by GAK30966.1 or GAK31679.1.
- Hexanoyl-ACP + H+ + Malonyl-acyl-carrierprotein- -> 3-oxooctanoyl-acp + CO2 + ACP in the cytosol. hexanoyl-[acyl-carrier protein]:malonyl-[acyl-carrier-protein] C-acyltransferase (decarboxylating) (EC 2.3.1.179, 2.3.1.180, 2.3.1.41), encoded by GAK31680.1.
- NADP + (R)-3-Hydroxyoctanoyl-[acyl-carrier protein] <-> NADPH + H+ + 3-oxooctanoyl-acp in the cytosol. (3R)-3-Hydroxyoctanoyl-[acyl-carrier-protein]:NADP+ oxidoreductase (EC 1.1.1.100, 2.3.1.85, 2.3.1.86), encoded by GAK30966.1 or GAK31679.1.
- Acetyl-CoA + Malonyl-acyl-carrierprotein- -> Acetoacetyl-ACP + CoA + CO2 in the cytosol. FabH (EC 2.3.1.180), encoded by GAK31461.1 or GAK31675.1.
- Decanoyl-ACP + Malonyl-acyl-carrierprotein- -> 3-oxododecanoyl-acp + CO2 + ACP in the cytosol. Decanoyl-[acyl-carrier protein]:malonyl-[acyl-carrier-protein] C-acyltransferase (decarboxylating) (EC 2.3.1.179, 2.3.1.180, 2.3.1.41), encoded by GAK31680.1.
- D-3-Hydroxydodecanoyl-[acp] + NADP <-> NADPH + 3-oxododecanoyl-acp in the cytosol. (3R)-3-Hydroxydodecanoyl-[acyl-carrier-protein]:NADP+ oxidoreductase (EC 1.1.1.100, 2.3.1.85, 2.3.1.86), encoded by GAK30966.1 or GAK31679.1.
- Dodecanoyl-ACP + Malonyl-acyl-carrierprotein- -> 3-oxotetradecanoyl-acp + CO2 + ACP in the cytosol. dodecanoyl-[acyl-carrier-protein]:malonyl-[acyl-carrier-protein] C-acyltransferase (decarboxylating) (EC 2.3.1.179, 2.3.1.180, 2.3.1.41), encoded by GAK31680.1.
- NADP + HMA <-> NADPH + 3-oxotetradecanoyl-acp in the cytosol. (3R)-3-Hydroxytetradecanoyl-[acyl-carrier-protein]:NADP+ oxidoreductase (EC 1.1.1.100, 2.3.1.85, 2.3.1.86), encoded by GAK30966.1 or GAK31679.1.
- Myristoyl-ACP + Malonyl-acyl-carrierprotein- -> CO2 + 3-oxohexadecanoyl-acp + ACP in the cytosol. Tetradecanoyl-[acyl-carrier protein]:malonyl-[acyl-carrier-protein] C-acyltransferase (decarboxylating) (EC 2.3.1.179, 2.3.1.180, 2.3.1.41), encoded by GAK31680.1.
- Octanoyl-ACP + Malonyl-acyl-carrierprotein- -> CO2 + 3-oxodecanoyl-acp + ACP in the cytosol. Octanoyl-[acyl-carrier protein]:malonyl-[acyl-carrier-protein] C-acyltransferase (decarboxylating) (EC 2.3.1.179, 2.3.1.180, 2.3.1.41), encoded by GAK31680.1.
- (R)-3-Hydroxydecanoyl-[acyl-carrier protein] + NADP <-> 3-oxodecanoyl-acp + NADPH + H+ in the cytosol. (3R)-3-Hydroxydecanoyl-[acyl-carrier-protein]:NADP+ oxidoreductase (EC 1.1.1.100, 2.3.1.85, 2.3.1.86), encoded by GAK30966.1 or GAK31679.1.
- hexadecanoyl-acp + H2O -> Palmitate + ACP in the cytosol. Oleoyl-[acyl-carrier-protein] hydrolase (EC 2.3.1.85, 3.1.2.14), encoded by GAK29992.1.
- Octanoyl-ACP + H2O -> octanoate + H+ + ACP in the cytosol. fatty-acyl-ACP hydrolase (EC 3.1.2.-, 3.1.2.14), encoded by GAK29992.1.
- D-3-Hydroxyhexanoyl-[acp] <-> (2E)-Hexenoyl-[acp] + H2O in the cytosol. (3R)-3-Hydroxybutanoyl-[acyl-carrier-protein] hydro-lyase (EC 2.3.1.85, 2.3.1.86, 4.2.1.58), encoded by GAK31682.1 or GAK31673.1.
- D-3-Hydroxydodecanoyl-[acp] <-> (2E)-Dodecenoyl-[acp] + H2O in the cytosol. (3R)-3-Hydroxybutanoyl-[acyl-carrier-protein] hydro-lyase (EC 2.3.1.85, 2.3.1.86, 4.2.1.58), encoded by GAK31682.1 or GAK31673.1.
- ATP + Acetyl-CoA + H2CO3 -> ADP + Phosphate + H+ + Malonyl-CoA in the cytosol. Acetyl-CoA:carbon-dioxide ligase (ADP-forming) (EC 6.4.1.2), encoded by GAK31684.1 or GAK31685.1.
- H2O + Decanoyl-ACP -> Decanoate + H+ + ACP in the cytosol. fatty-acyl-ACP hydrolase (EC 3.1.2.-, 3.1.2.14), encoded by GAK29992.1.

Genes: GAK31682.1, GAK31673.1, GAK31680.1, GAK31461.1, GAK31675.1, GAK30966.1, GAK31679.1, GAK29992.1, GAK31678.1, GAK31676.1, GAK30671.1, GAK31684.1, GAK31685.1